Vitamin B6 metabolism in Enterobacter roggenkampii
Subsystem of 1812935.7 (emmamglass/ProbioticsAndWomensHealth), a genome-scale metabolic model of Enterobacter roggenkampii. It holds 15 reactions and 20 genes.
The model file names no subsystems; reactions are grouped by the subsystem or pathway that their identifiers have in BiGG, VMH, KEGG or MetaCyc, so a group may be only a fragment of its pathway.
Gene identifiers with a prefix, such as ern:BFV67_15945, appear to be sequence matches in KEGG and can belong to other species.

reaction | equation | compartment | EC | gene rule | PMID
rxn38692_c: 2.7.1.35 (Plastidal) | Pyridoxol + ATP <=> Pyridoxine phosphate + ADP + H+ | cytosol | 2.7.1.-, 2.7.1.35 | ern:BFV67_15945 or rsk:RSKD131_0231 or ern:BFV67_09150 | -
rxn38693_c: 1.4.3.5 (Plastidal) | O2 + Pyridoxine phosphate => Pyridoxal phosphate + H2O2 | cytosol | 1.4.3.5 | enx:NI40_009710 | -
rxn38691_c: Rxnbwi-11.D | Pyridoxal + ATP <=> Pyridoxal phosphate + ADP + H+ | cytosol | 2.7.1.35 | ern:BFV67_15945 or rsk:RSKD131_0231 or ern:BFV67_09150 | -
rxn38694_c: 2.7.1.35 (Plastidal) | PM + ATP <=> Pyridoxamine phosphate + ADP + H+ | cytosol | 2.7.1.35 | ern:BFV67_15945 or rsk:RSKD131_0231 or ern:BFV67_09150 | -
rxn31960_c: 1.4.3.5 (Plastidal) | H2O + O2 + Pyridoxamine phosphate => NH3 + Pyridoxal phosphate + H2O2 | cytosol | 1.4.3.5 | enx:NI40_009710 | -
rxn38275_c: PYRIDOXINE-4-DEHYDROGENASE-RXN | NADP + Pyridoxol <=> NADPH + H+ + Pyridoxal | cytosol | 1.1.1.65 | selt:BCS37_06970 or bur:Bcep18194_B2855 or ern:BFV67_09360 or rru:Rru_A1059 or ebg:FAI37_18135 or hao:PCC7418_2414 or aca:ACP_2521 | -
rxn03445_c: O-Phospho-4-hydroxy-L-threonine:2-oxoglutarate aminotransferase | 4-(Phosphonooxy)-threonine + 2-Oxoglutarate <=> 2-Oxo-3-hydroxy-4-phosphobutanoate + L-Glutamate | cytosol | 2.6.1.52 | ern:BFV67_07185 | -
rxn02939_c: 4-phospho-D-erythronate:NAD+ 2-oxidoreductase | 4-Phosphoerythronate + NAD <=> 2-Oxo-3-hydroxy-4-phosphobutanoate + NADH + H+ | cytosol | 1.1.1.290 | ern:BFV67_15530 | -
rxn03951_c: NAD-dependent threonine 4-phosphate dehydrogenase | NAD + 4-(Phosphonooxy)-threonine <=> 2-Amino-3-oxo-4-phosphonooxybutyrate + NADH + H+ | cytosol | 1.1.1.262 | rhj:HZY79_12550 or ern:BFV67_03315 | -
rxn05116_c: rxn05116 | H+ + 2-Amino-3-oxo-4-phosphonooxybutyrate => CO2 + 3-Amino-2-oxopropyl phosphate | cytosol | - | rhj:HZY79_12550 or ern:BFV67_03315 | -
rxn04070_c: pyridoxine 5'-phosphate synthase | 3-Amino-2-oxopropyl phosphate + 1-deoxy-D-xylulose5-phosphate => 2 H2O + Phosphate + H+ + Pyridoxine phosphate | cytosol | 2.6.99.2 | ern:BFV67_16565 or ctt:CtCNB1_0984 | -
rxn01252_c: Pyridoxine:oxygen oxidoreductase (deaminating) | O2 + Pyridoxol => H2O2 + Pyridoxal | cytosol | 1.1.3.12, 1.4.3.5 | enx:NI40_009710 | -
rxn01251_c: Pyridoxamine:oxygen oxidoreductase (deaminating) | PM + H2O + O2 => NH3 + H2O2 + Pyridoxal | cytosol | 1.4.3.5 | enx:NI40_009710 | -
rxn03446_c: O-Phospho-4-hydroxy-L-threonine phospho-lyase (adding water) | H2O + 4-(Phosphonooxy)-threonine => 4-Hydroxy-L-threonine + Phosphate | cytosol | 4.2.3.1 | chyo:CHH_0674 or ern:BFV67_03165 | -
rxn01331_c: D-erythrose 4-phosphate:NAD+ oxidoreductase | H2O + NAD + D-Erythrose4-phosphate <=> 4-Phosphoerythronate + NADH + 2 H+ | cytosol | 1.2.1.72 | ern:BFV67_18150 | -